Cardiolipin Biosynthesis CL(i-14:0/i-12:0/i-14:0/i-16:0) (SMP0061801, PW062753)

Organism: Homo sapiens
Category: Disease

Steps:
1. NADH + Dihydroxyacetone phosphate + Hydrogen Ion => NAD + Glycerol 3-phosphate; catalyst: Glycerol-3-phosphate dehydrogenase [NAD(+)], cytoplasmic (GPD1)
2. Isotetradecanoyl-CoA + Glycerol 3-phosphate => Coenzyme A + LPA(i-14:0/0:0); catalyst: Glycerol-3-phosphate acyltransferase 1, mitochondrial (GPAM)
3. LPA(i-14:0/0:0) + Isododecanoyl-CoA => Coenzyme A + PA(i-14:0/i-12:0); catalyst: 1-acyl-sn-glycerol-3-phosphate acyltransferase epsilon (AGPAT5)
4. PA(i-14:0/i-12:0) + Cytidine triphosphate => CDP-DG(i-14:0/i-12:0) + Pyrophosphate; catalyst: Phosphatidate cytidylyltransferase 2 (CDS2); EC 2.7.7.41
5. CDP-DG(i-14:0/i-12:0) + Glycerol 3-phosphate => Cytidine monophosphate + PGP(i-14:0/i-12:0); catalyst: CDP-diacylglycerol--glycerol-3-phosphate 3-phosphatidyltransferase, mitochondrial (PGS1); EC 2.7.8.5
6. Water + PGP(i-14:0/i-12:0) => PG(i-14:0/i-12:0) + Phosphate; catalyst: Phosphatidylglycerophosphatase and protein-tyrosine phosphatase 1 (PTPMT1)
7. PG(i-14:0/i-12:0) + CDP-DG(i-14:0/i-16:0) => Cytidine monophosphate + CL(i-14:0/i-12:0/i-14:0/i-16:0); catalyst: Cardiolipin synthase (CRLS1)

Linked pathways:
Glycolysis via Dihydroxyacetone phosphate

Proteins:
Phosphatidate cytidylyltransferase 2 (CDS2, O95674); Cardiolipin synthase (CRLS1, Q9UJA2); CDP-diacylglycerol--glycerol-3-phosphate 3-phosphatidyltransferase, mitochondrial (PGS1, Q32NB8); Glycerol-3-phosphate acyltransferase 1, mitochondrial (GPAM, Q9HCL2); Glycerol-3-phosphate dehydrogenase [NAD(+)], cytoplasmic (GPD1, P21695); Phosphatidylglycerophosphatase and protein-tyrosine phosphatase 1 (PTPMT1, Q8WUK0); 1-acyl-sn-glycerol-3-phosphate acyltransferase epsilon (AGPAT5, Q9NUQ2)

Metabolites:
CDP-DG(i-14:0/i-12:0); CDP-DG(i-14:0/i-16:0); CL(i-14:0/i-12:0/i-14:0/i-16:0); Coenzyme A; Cytidine monophosphate; Cytidine triphosphate; Dihydroxyacetone phosphate; Glycerol 3-phosphate; Hydrogen Ion; Isododecanoyl-CoA; Isotetradecanoyl-CoA; LPA(i-14:0/0:0); NAD; NADH; PA(i-14:0/i-12:0); PG(i-14:0/i-12:0); PGP(i-14:0/i-12:0); Phosphate; Pyrophosphate; Water

Description:
Cardiolipin (CL) is an important component of the inner mitochondrial membrane where it constitutes about 20% of the total lipid composition. It is essential for the optimal function of numerous enzymes that are involved in mitochondrial energy metabolism. (Wikipedia) Cardiolipin biosynthesis occurs mainly in the mitochondria, but there also exists an alternative synthesis route for CDP-diacylglycerol that takes place in the endoplasmic reticulum. This second route may supplement this pathway. All membrane-localized enzymes are coloured dark green in the image. First, dihydroxyacetone phosphate (or glycerone phosphate) from glycolysis is used by the cytosolic enzyme glycerol-3-phosphate dehydrogenase [NAD(+)] to synthesize sn-glycerol 3-phosphate. Second, the mitochondrial outer membrane enzyme glycerol-3-phosphate acyltransferase esterifies an acyl-group to the sn-1 position of sn-glycerol 3-phosphate to form 1-acyl-sn-glycerol 3-phosphate (lysophosphatidic acid or LPA). Third, the enzyme 1-acyl-sn-glycerol-3-phosphate acyltransferase converts LPA into phosphatidic acid (PA or 1,2-diacyl-sn-glycerol 3-phosphate) by esterifying an acyl-group to the sn-2 position of the glycerol backbone. PA is then transferred to the inner mitochondrial membrane to continue cardiolipin synthesis. Fourth, magnesium-dependent phosphatidate cytidylyltransferase catalyzes the conversion of PA into CDP-diacylglycerol. Fifth, CDP-diacylglycerol--glycerol-3-phosphate 3-phosphatidyltransferase synthesizes phosphatidylglycerophosphate (PGP). Sixth, phosphatidylglycerophosphatase and protein-tyrosine phosphatase dephosphorylates PGP to form phosphatidylglycerol (PG). Last, cardiolipin synthase catalyzes the synthesis of cardiolipin by transferring a phosphatidyl group from a second CDP-diacylglycerol to PG. It requires a divalent metal cation cofactor. Newly synthesized cardiolipins undergo remodeling, a process carried out by the enzyme tafazzin. A mutated tafazzin gene disrupts this post-synthetic remodeling and causes Barth syndrome (BTHS), an X-linked human disease (PMID: 16973164). BTHS patients seem to lack acyl specificity and consequently, many potential cardiolipin species can exist (PMID: 16226238).

References:
PMID 16678169, PMID 21173190, PMID 22409430, PMID 18238778, PMID 16460752, PMID 24549054, PMID 7772607, PMID 14702039, PMID 17974005